A KEGG organism pathway
Organism: Enterobacter sp. 638 (Prokaryotes > Bacteria > Enterobacteria > Enterobacter)
The steps and any description are KEGG's general ones. This genome's genes are matched to them by orthology.

## Interactions and regulation (reference wiring, genes placed by orthology)
  Ent638_2944 [ptsI] activates Ent638_2943 [ptsH] by phosphorylation.
  Ent638_2943 [ptsH] activates the complex of Ent638_2945 [crr] + Ent638_1616 [ptsG], Ent638_1194 [nagE], the complex of Ent638_3015 [malX]/Ent638_1827 [malX]/Ent638_3231 [malX] + Ent638_2945 [crr], Ent638_2021 [scrA]/Ent638_3046 [scrA], Ent638_2740 [bglF]/Ent638_3964 [bglF]/Ent638_0933 [bglF], the complex of Ent638_3188 [ascF] + Ent638_2945 [crr], the complex of Ent638_0439 [treB] + Ent638_2945 [crr], Ent638_2945 [crr], the complex of Ent638_0526 [celB] group (Ent638_0526 [celB], Ent638_3282 [celB], Ent638_1308 [celB], Ent638_2981 [celB], Ent638_1707 [celB], Ent638_0037 [celB]) + Ent638_0200 [celA] group (Ent638_0200 [celA], Ent638_1706 [celA], Ent638_0038 [celA], Ent638_2272 [celA]) + Ent638_0199 [celC]/Ent638_1708 [celC]/Ent638_0035 [celC], Ent638_0136 [mtlA], the complex of Ent638_2388 [manZ] + Ent638_2387 [manY] + Ent638_2386 [manX], the complex of Ent638_3573 [agaV] + Ent638_3575 [agaE] + Ent638_3574 [agaW] + Ent638_3576 [agaF], the complex of Ent638_3579 [agaB] + Ent638_3576 [agaF] + Ent638_3581 [agaD] + Ent638_3580 [agaC], the complex of Ent638_2844 [ulaA]/Ent638_1785 [ulaA] + Ent638_2846 [ulaC] + Ent638_2845 [ulaB] and Ent638_0984 [ptsG] by phosphorylation.
  The complex of Ent638_2945 [crr] + Ent638_1616 [ptsG] is linked to D-Glucose 6-phosphate (relation type not given).
  The complex of Ent638_2388 [manZ] + Ent638_2387 [manY] + Ent638_2386 [manX] is linked to D-Mannose 6-phosphate (relation type not given).
  Ent638_0984 [ptsG] is linked to D-Glucose 6-phosphate (relation type not given).
  Ent638_1194 [nagE] is linked to N-Acetyl-D-glucosamine 6-phosphate (relation type not given).
  The complex of Ent638_3015 [malX]/Ent638_1827 [malX]/Ent638_3231 [malX] + Ent638_2945 [crr] is linked to Maltose 6'-phosphate/D-Glucose 6-phosphate (relation type not given).
  Ent638_2740 [bglF]/Ent638_3964 [bglF]/Ent638_0933 [bglF] is linked to Arbutin 6-phosphate/Salicin 6-phosphate (relation type not given).
  Ent638_2021 [scrA]/Ent638_3046 [scrA] is linked to Sucrose 6-phosphate (relation type not given).
  The complex of Ent638_3188 [ascF] + Ent638_2945 [crr] is linked to Arbutin 6-phosphate/Salicin 6-phosphate/6-Phospho-beta-D-glucosyl-(1,4)-D-glucose (relation type not given).
  The complex of Ent638_3579 [agaB] + Ent638_3576 [agaF] + Ent638_3581 [agaD] + Ent638_3580 [agaC] is linked to D-Galactosamine 6-phosphate (relation type not given).
  The complex of Ent638_3573 [agaV] + Ent638_3575 [agaE] + Ent638_3574 [agaW] + Ent638_3576 [agaF] is linked to N-Acetyl-D-galactosamine 6-phosphate (relation type not given).
  Ent638_2945 [crr] is linked to N-Acetylmuramic acid 6-phosphate (relation type not given).
  The complex of Ent638_0439 [treB] + Ent638_2945 [crr] is linked to alpha,alpha'-Trehalose 6-phosphate (relation type not given).
  Ent638_0136 [mtlA] is linked to D-Mannitol 1-phosphate (relation type not given).
  The complex of Ent638_2844 [ulaA]/Ent638_1785 [ulaA] + Ent638_2846 [ulaC] + Ent638_2845 [ulaB] is linked to L-Ascorbate 6-phosphate (relation type not given).
  The complex of Ent638_0526 [celB] group + Ent638_0200 [celA] group + Ent638_0199 [celC]/Ent638_1708 [celC]/Ent638_0035 [celC] is linked to N,N'-Diacetylchitobiose 6'-phosphate/6-Phospho-beta-D-glucosyl-(1,4)-D-glucose (relation type not given).
  Ent638_2944 [ptsI] activates Ent638_2763 [fruB]/Ent638_2943 [ptsH] by phosphorylation.
  Ent638_2763 [fruB]/Ent638_2943 [ptsH] activates Ent638_2761 [fruA] by phosphorylation.
  D-Glucose is linked to the complex of Ent638_2945 [crr] + Ent638_1616 [ptsG] (relation type not given).
  D-Mannose is linked to the complex of Ent638_2388 [manZ] + Ent638_2387 [manY] + Ent638_2386 [manX] (relation type not given).
  Ent638_2762 [fruK] is linked to beta-D-Fructose 1,6-bisphosphate (relation type not given).
  N-Acetyl-D-glucosamine is linked to Ent638_1194 [nagE] (relation type not given).
  Maltose/D-Glucose is linked to the complex of Ent638_3015 [malX]/Ent638_1827 [malX]/Ent638_3231 [malX] + Ent638_2945 [crr] (relation type not given).
  D-Glucose/D-Glucoside is linked to Ent638_0984 [ptsG] (relation type not given).
  Ent638_3271 [ptsP] activates Ent638_3642 [ptsO] by phosphorylation.
  Ent638_3642 [ptsO] activates Ent638_3640 [ptsN] by phosphorylation.
  Sucrose is linked to Ent638_2021 [scrA]/Ent638_3046 [scrA] (relation type not given).
  Arbutin/Salicin is linked to Ent638_2740 [bglF]/Ent638_3964 [bglF]/Ent638_0933 [bglF] (relation type not given).
  Arbutin/Salicin/Cellobiose is linked to the complex of Ent638_3188 [ascF] + Ent638_2945 [crr] (relation type not given).
  N-Acetyl-D-galactosamine is linked to the complex of Ent638_3573 [agaV] + Ent638_3575 [agaE] + Ent638_3574 [agaW] + Ent638_3576 [agaF] (relation type not given).
  D-Galactosamine is linked to the complex of Ent638_3579 [agaB] + Ent638_3576 [agaF] + Ent638_3581 [agaD] + Ent638_3580 [agaC] (relation type not given).
  Nitrogen is linked to Ent638_3640 [ptsN] (relation type not given).
  alpha,alpha-Trehalose is linked to the complex of Ent638_0439 [treB] + Ent638_2945 [crr] (relation type not given).
  N-Acetylmuramate is linked to Ent638_2945 [crr] (relation type not given).
  Mannitol is linked to Ent638_0136 [mtlA] (relation type not given).
  Ascorbate is linked to the complex of Ent638_2844 [ulaA]/Ent638_1785 [ulaA] + Ent638_2846 [ulaC] + Ent638_2845 [ulaB] (relation type not given).
  Cellobiose/Chitobiose is linked to the complex of Ent638_0526 [celB] group + Ent638_0200 [celA] group + Ent638_0199 [celC]/Ent638_1708 [celC]/Ent638_0035 [celC] (relation type not given).

## Genes
  Ent638_2944: phosphoenolpyruvate--protein phosphotransferase [K08483; EC 2.7.3.9]
  Ent638_2943: Phosphotransferase system, phosphocarrier protein HPr [K02784]
  Ent638_0984: PTS system D-glucose-specific IIC component, Glc family / PTS system D-glucose-specific IIB component, Glc family [K20118; EC 2.7.1.199]
  Ent638_2945: PTS system D-glucose-specific IIA component, Glc family [K02777; EC 2.7.1.-]
  Ent638_1616: PTS system D-glucose-specific IIC component, Glc family / PTS system D-glucose-specific IIB component, Glc family [K02779; EC 2.7.1.199]
  Ent638_1194: PTS system N-acetylglucosamine-specific IIB component, Glc family / PTS system N-acetylglucosamine-specific IIA component, Glc family / PTS system N-acetylglucosamine-specific IIC component, Glc family [K02804; EC 2.7.1.193]
  Ent638_3015: PTS system IIC component, Glc family / PTS system IIB component, Glc family [K02791; EC 2.7.1.199, 2.7.1.208]
  Ent638_1827: PTS system IIB component, Glc family / PTS system IIC component, Glc family [K02791; EC 2.7.1.199, 2.7.1.208]
  Ent638_3231: PTS system IIC component, Glc family / PTS system IIB component, Glc family [K02791; EC 2.7.1.199, 2.7.1.208]
  Ent638_2021: PTS system sucrose-specific IIB component, Glc family / PTS system sucrose-specific IIC component, Glc family [K02810; EC 2.7.1.211]
  Ent638_3046: PTS system IIB component, Glc family / PTS system IIC component, Glc family [K02810; EC 2.7.1.211]
  Ent638_2740: PTS system beta-glucoside-specific IIB component, Glc family / PTS system beta-glucoside-specific IIA component, Glc family / PTS system beta-glucoside-specific IIC component, Glc family [K02757; EC 2.7.1.-]
  Ent638_3964: PTS system beta-glucoside-specific IIC component, Glc family / PTS system beta-glucoside-specific IIB component, Glc family / PTS system beta-glucoside-specific IIA component, Glc family [K02757; EC 2.7.1.-]
  Ent638_0933: PTS system IIC component, Glc family / PTS system IIB component, Glc family [K02757; EC 2.7.1.-]
  Ent638_3188: PTS system beta-glucoside-specific IIB component, Glc family / PTS system beta-glucoside-specific IIC component, Glc family [K02753; EC 2.7.1.-]
  Ent638_0017: PTS system glucose/alpha-glucoside-specific IIB component, Glc family / PTS system glucose/alpha-glucoside-specific IIC component, Glc family [K02750; EC 2.7.1.208, 2.7.1.-]
  Ent638_0439: PTS system trehalose-specific IIB component, Glc family / PTS system trehalose-specific IIC component, Glc family [K02819; EC 2.7.1.201]
  Ent638_0136: PTS system D-mannitol-specific IIA component, Fru family / PTS system D-mannitol-specific IIC component, Fru family / PTS system D-mannitol-specific IIB component, Fru family [K02800; EC 2.7.1.197]
  Ent638_0199: phosphotransferase system PTS, lactose/cellobiose-specific IIA subunit [K02759; EC 2.7.1.196, 2.7.1.205]
  Ent638_1708: PTS system N,N'-diacetylchitobiose-specific IIA component, Lac family [K02759; EC 2.7.1.196, 2.7.1.205]
  Ent638_0035: phosphotransferase system PTS, lactose/cellobiose-specific IIA subunit [K02759; EC 2.7.1.196, 2.7.1.205]
  Ent638_0200: phosphotransferase system, lactose/cellobiose-specific IIB subunit [K02760; EC 2.7.1.196, 2.7.1.205]
  Ent638_1706: PTS system N,N'-diacetylchitobiose-specific IIB component, Lac family [K02760; EC 2.7.1.196, 2.7.1.205]
  Ent638_0038: phosphotransferase system, lactose/cellobiose-specific IIB subunit [K02760; EC 2.7.1.196, 2.7.1.205]
  Ent638_2272: phosphotransferase system, lactose/cellobiose-specific IIB subunit [K02760; EC 2.7.1.196, 2.7.1.205]
  Ent638_0526: PTS system, lactose/cellobiose family IIC subunit [K02761]
  Ent638_3282: PTS system, lactose/cellobiose family IIC subunit [K02761]
  Ent638_1308: PTS system, lactose/cellobiose family IIC subunit [K02761]
  Ent638_2981: PTS system, lactose/cellobiose family IIC subunit [K02761]
  Ent638_1707: PTS system N,N'-diacetylchitobiose-specific IIC component, Lac family [K02761]
  Ent638_0037: PTS system, lactose/cellobiose family IIC subunit [K02761]
  Ent638_2386: PTS system D-mannose-specific IIA component, Man family / PTS system D-mannose-specific IIB component, Man family [K02794; EC 2.7.1.191]
  Ent638_2387: PTS system D-mannose-specific IIC component, Man family [K02795]
  Ent638_2388: PTS system D-mannose-specific IID component, Man family [K02796]
  Ent638_3576: PTS system N-acetylgalactosamine-specific EIIA component, Man family [K02744; EC 2.7.1.-]
  Ent638_3573: PTS system N-acetylgalactosamine-specific EIIB component, Man family [K02745; EC 2.7.1.-]
  Ent638_3574: PTS system N-acetylgalactosamine-specific EIIC component, Man family [K02746]
  Ent638_3575: PTS system N-acetylgalactosamine-specific EIID component, Man family [K02747]
  Ent638_3579: PTS system D-galactosamine-specific EIIB component, Man family [K10984; EC 2.7.1.-]
  Ent638_3580: PTS system D-galactosamine-specific EIIC component, Man family [K10985]
  Ent638_3581: PTS system D-galactosamine-specific EIID component, Man family [K10986]
  Ent638_2846: PTS system IIA component, L-Asc family [K02821; EC 2.7.1.194]
  Ent638_2845: PTS system IIB component, L-Asc family [K02822; EC 2.7.1.194]
  Ent638_2844: PTS system IIC component, L-Asc family [K03475]
  Ent638_1785: putative sugar-specific permease, SgaT/UlaA [K03475]
  Ent638_2763: PTS system D-fructose-specific IIA component (F1P-forming), Frc family / Phosphocarrier protein HPr [K11183; EC 2.7.1.202]
  Ent638_2761: PTS system D-fructose-specific IIB component (F1P-forming), Frc family / PTS system D-fructose-specific IIC component (F1P-forming), Frc family [K02770; EC 2.7.1.202]
  Ent638_2762: fructose-1-phosphate kinase [K00882; EC 2.7.1.56]
  Ent638_3271: PTSINtr with GAF domain, PtsP [K08484; EC 2.7.3.9]
  Ent638_3642: HPr-like nitrogen-regulatory protein NPr [K08485]
  Ent638_3640: PTS IIA-like nitrogen-regulatory protein PtsN [K02806; EC 2.7.1.-]

This pathway is Phosphotransferase system (PTS) - Enterobacter sp. 638.
KEGG pathway ent02060
Class: Environmental Information Processing > Membrane transport
